EMBL GEMs Acaricomes phytoseiuli DSM 14247: Oxidative Phosphorylation
Organism: Acaricomes phytoseiuli DSM 14247
6 reactions and 7 genes.
The model file names no subsystems; reactions are grouped by the subsystem or pathway that their identifiers have in BiGG, VMH, KEGG or MetaCyc, so a group may be only a fragment of its pathway.

1. Cytochrome oxidase bo3 (ubiquinol-8: 2.5 protons) (CYTBO3)
   2.5 H+ [cytosol] + 0.5 O2 [cytosol] + Ubiquinol-8 [cytosol] → H2O [cytosol] + Ubiquinone-8 [cytosol] + 2.5 H+ [extracellular space]

2. NADPH Quinone Reductase (Ubiquinone-8) (NADPHQR2)
   H+ + NADPH + Ubiquinone-8 → NADP+ + Ubiquinol-8  (cytosol)
   Genes: WP_018135595.1

3. QRr
   H+ + NADPH + Ubiquinone → NADP+ + Ubiquinol  (cytosol)
   Genes: WP_018135333.1

4. Thioredoxin reductase (NADPH) (TRDR), EC 1.8.1.9
   H+ + NADPH + Oxidized thioredoxin → NADP+ + Reduced thioredoxin  (cytosol)
   Genes: WP_018134633.1 or WP_018134991.1

5. CYO1a
   2 H+ [cytosol] + 2 Ferricytochrome c [cytosol] + Ubiquinol [cytosol] → 2 H+ [extracellular space] + 2 Ferrocytochrome c C42H53FeN8O6S2 [cytosol] + Ubiquinone [cytosol]
   Genes: WP_018135620.1 and WP_018135621.1 and WP_026174839.1

6. CYO1b
   0.5 O2 + 2 Ferrocytochrome c C42H53FeN8O6S2 → H2O + 2 Ferricytochrome c  (cytosol)

Genes: WP_018135620.1, WP_018135621.1, WP_026174839.1, WP_018135595.1, WP_018135333.1, WP_018134633.1, WP_018134991.1